Vitamin B12 metabolism in Acinetobacter radioresistens SK82
Subsystem of AGORA2 Acinetobacter radioresistens SK82, a genome-scale metabolic model of Acinetobacter radioresistens SK82, version 2.01. It holds 14 reactions and 8 genes.

reaction | equation | compartment | EC | gene rule | PMID
adenosylcobinamide-phosphate synthase | adenosyl-cobyric acid + 1-Aminopropan-2-ol + ATP -> Adenosyl cobinamide + ADP + proton + hydrogenphosphate | cytosol | 6.3.1.10 | 596318.3.1951_35.peg | -
Adenosyl cobinamide kinase | Adenosyl cobinamide + ATP -> Adenosyl cobinamide phosphate + ADP + proton | cytosol | 2.7.1.156 | ACIRA0001_RS10155 | -
Adenosyl cobinamide phosphate guanyltransferase | Adenosyl cobinamide phosphate + GTP + proton -> Adenosine-GDP-cobinamide + Diphosphate | cytosol | 2.7.1.156 | 596318.3.1951_35.peg | -
Adenosylcobalamin 5-phosphate synthase | Adenosine-GDP-cobinamide + N1-(alpha-D-ribosyl)-5,6-dimethylbenzimidazole -> Adenosylcobalamin + GMP + proton | cytosol | 3.1.3.73 | 596318.3.1948_37.peg | -
Adenosyl cobinamide kinase (GTP) | Adenosyl cobinamide + GTP -> Adenosyl cobinamide phosphate + GDP + proton | cytosol | 2.7.1.156 | ACIRA0001_RS10155 | -
Cobinamide adenyltransferase | ATP + Cobinamide + proton <-> Adenosyl cobinamide + triphosphate(5-) | cytosol | 2.5.1.17 | - | -
adenosylcobinamide-phosphate synthase | adenosyl-cobyric acid + D-1-Aminopropan-2-ol O-phosphate + ATP -> Adenosyl cobinamide phosphate + ADP + proton + hydrogenphosphate | cytosol | 6.3.1.10 | 596318.3.1951_35.peg | -
Oxygen Independent coproporphyrinogen-III oxidase | 2 S-Adenosyl-L-methionine + Coproporphyrinogen III -> 2 Carbon dioxide + 2 5-Deoxyadenosine + 2 L-methionine + Protoporphyrinogen IX | cytosol | 1.3.99.22 | - | -
cob(I)yrinic acid a,c-diamide adenosyltransferase | ATP + Cob(I)yrinate a,c diamide + proton -> Adenosyl cobyrinate diamide + triphosphate(5-) | cytosol | 2.5.1.17 | 596318.3.1292_31.peg | -
alpha-ribazole 5-phosphate phosphatase | N1-(5-Phospho-alpha-D-ribosyl)-5,6-dimethylbenzimidazole + Water -> hydrogenphosphate + N1-(alpha-D-ribosyl)-5,6-dimethylbenzimidazole | cytosol | 3.1.3.- | ACIRA0001_RS10145 | -
S adenosyl L methionine uroporphyrinogen III C methyltransferase | S-Adenosyl-L-methionine + Uroporphyrinogen III <-> S-Adenosyl-L-homocysteine + proton + Precorrin 1 | cytosol | - | ACIRA0001_RS03875 | -
S adenosyl L methionine precorrin 1 C methyltransferase | S-Adenosyl-L-methionine + Precorrin 1 <-> S-Adenosyl-L-homocysteine + dihydrosirohydrochlorin | cytosol | - | ACIRA0001_RS03875 | -
sirohydrochlorin dehydrogenase (NAD) | dihydrosirohydrochlorin + Nicotinamide adenine dinucleotide -> proton + Nicotinamide adenine dinucleotide - reduced + sirohydrochlorin | cytosol | 1.3.1.76, 2.1.1.107 | 596318.3.752_1.peg or 596318.3.752_1.peg | -
sirohydrochlorin ferrochelatase | Fe2+ + sirohydrochlorin -> 3 proton + Siroheme | cytosol | 2.1.1.107, 1.3.1.76, 4.99.1.4 | WP_005015838.1 or ACIRA0001_RS03875 | -

Genes: 596318.3.1951_35.peg, ACIRA0001_RS10155, 596318.3.1948_37.peg, 596318.3.1292_31.peg, ACIRA0001_RS03875, ACIRA0001_RS10145, 596318.3.752_1.peg, WP_005015838.1